A KEGG organism pathway
Organism: Corynebacterium pseudotuberculosis C231 (Prokaryotes > Bacteria > Actinomycetota > Corynebacterium)
Derived from the reference map by orthology, which does not show that the pathway is active here.

[Reaction sequence 1]
1. Starch => D-Glucose 1-phosphate. Starch + Orthophosphate <=> Amylose + D-Glucose 1-phosphate (R02111, EC 2.4.1.1). Catalysed by glycogen phosphorylase: glgP (CPC231_06800); 4-alpha-glucanotransferase: malQ (CPC231_07740); pullulanase: pulA (CPC231_03535).
2. D-Glucose 1-phosphate <=> D-Glucose 6-phosphate (R08639, EC 5.4.2.2). Catalysed by phosphoglucomutase: CPC231_08515.

[Reaction sequence 2 (genes listed for only part of it)]
1. D-Glucose 1-phosphate => ADP-glucose. ATP + D-Glucose 1-phosphate <=> Diphosphate + ADP-glucose (R00948, EC 2.7.7.27). Catalysed by glucose-1-phosphate adenylyltransferase: glgC (CPC231_03965).
2. ADP-glucose => Amylose. Reaction R02421. No gene is listed for this step.
3. Amylose <=> Starch (R02110, EC 2.4.1.18). Catalysed by 1,4-alpha-glucan branching enzyme: glgB (CPC231_04310).
4. Starch => Maltodextrin. Starch + n H2O <=> (n+1) Maltodextrin (R11261, EC 3.2.1.68). Catalysed by isoamylase: glgX (CPC231_06900).
5. Maltodextrin <=> 1-alpha-D-[(1->4)-alpha-D-Glucosyl](n-1)-alpha-D-glucopyranoside. Reaction R01824. No gene is listed for this step.
6. 1-alpha-D-[(1->4)-alpha-D-Glucosyl](n-1)-alpha-D-glucopyranoside => alpha,alpha-Trehalose. Reaction R11256. No gene is listed for this step.

[Further reactions]
D-Glucose 1-phosphate => UDP-glucose. UTP + D-Glucose 1-phosphate <=> Diphosphate + UDP-glucose (R00289, EC 2.7.7.9). Catalysed by UTP--glucose-1-phosphate uridylyltransferase: CPC231_03360.
D-Glucose => D-Glucose 6-phosphate. ATP + D-Glucose <=> ADP + D-Glucose 6-phosphate (R00299, EC 2.7.1.2). Catalysed by glucokinase: CPC231_10400, CPC231_07145.
D-Glucose 6-phosphate <=> D-Fructose 6-phosphate (R00771, EC 5.3.1.9). Catalysed by glucose-6-phosphate isomerase: CPC231_03215.
UDP-glucose + D-Glucose 6-phosphate => alpha,alpha'-Trehalose 6-phosphate. UDP-glucose + alpha-D-Glucose 6-phosphate <=> UDP + alpha,alpha'-Trehalose 6-phosphate (R02737, EC 2.4.1.15). Catalysed by trehalose 6-phosphate synthase: CPC231_08880.
alpha,alpha'-Trehalose 6-phosphate => alpha,alpha-Trehalose. alpha,alpha'-Trehalose 6-phosphate + H2O <=> alpha,alpha-Trehalose + Orthophosphate (R02778, EC 3.1.3.12). Catalysed by trehalose 6-phosphate phosphatase: otsB (CPC231_08890).
alpha,alpha-Trehalose => alpha,alpha'-Trehalose 6-phosphate. alpha,alpha-Trehalose + Protein N(pi)-phospho-L-histidine <=> alpha,alpha'-Trehalose 6-phosphate + Protein histidine (R02780, EC 2.7.1.201). Catalysed by sugar PTS system EIIA component: CPC231_00645.
D-Glucose 1-phosphate + ADP-glucose => alpha-Maltose 1-phosphate. ADP-glucose + D-Glucose 1-phosphate <=> ADP + alpha-Maltose 1-phosphate (R11530, EC 2.4.1.342). Catalysed by alpha-maltose-1-phosphate synthase: glgA (CPC231_03960).
alpha-Maltose 1-phosphate => Amylose. alpha-Maltose 1-phosphate + Amylose(n) <=> Orthophosphate + Amylose(n+2) (R09994, EC 2.4.99.16). Catalysed by starch synthase (maltosyl-transferring): CPC231_04315.
Maltose => D-Glucose. Maltose + H2O <=> 2 D-Glucose (R00028, EC 3.2.1.20). Catalysed by alpha-glucosidase: CPC231_00240.
Maltose => Maltose 6'-phosphate. Protein N(pi)-phospho-L-histidine + Maltose <=> Protein histidine + Maltose 6'-phosphate (R04111, EC 2.7.1.208). Catalysed by sugar PTS system EIIA component: CPC231_00645.
Maltose => D-Glucose + Amylose. Amylose + n D-Glucose <=> n Maltose (R05196, EC 2.4.1.25). Catalysed by 4-alpha-glucanotransferase: malQ.
Sucrose => D-Glucose + D-Fructose. Sucrose + H2O <=> D-Fructose + D-Glucose (R00801, EC 3.2.1.20, 3.2.1.26). Catalysed by alpha-glucosidase: CPC231_00240; beta-fructofuranosidase: CPC231_03950.
Sucrose 6-phosphate => D-Fructose + D-Glucose 6-phosphate. Sucrose 6-phosphate + H2O <=> D-Fructose + D-Glucose 6-phosphate (R03921, EC 3.2.1.26). Catalysed by beta-fructofuranosidase: CPC231_03950.

This pathway is Starch and sucrose metabolism - Corynebacterium pseudotuberculosis C231.
KEGG pathway cpq00500
Class: Metabolism > Carbohydrate metabolism

[Modules complete in this genome]
Glycogen degradation, glycogen => glucose-6P (M00855)
